Energy Metabolism in an organism or community that the file does not name
Subsystem of 2774_or_mb1_mdr_rdr_dp_mb2_lib_bz_fix (JorgeAEP/JorgeEspejel_MasterThesis), a genome-scale metabolic model of an organism or community that the file does not name. It holds 3 reactions and 5 genes.
The model file names no subsystems; reactions are grouped by the subsystem or pathway that their identifiers have in BiGG, VMH, KEGG or MetaCyc, so a group may be only a fragment of its pathway.

1. Cytochrome-c oxidase (2 protons translocated) periplasm, EC 1.9.3.1
   2 Ferrocytochrome C [cytosol] + 4 H+ [cytosol] + 0.5 O2 [cytosol] -> 2 Ferricytochrome c [cytosol] + H2O [cytosol] + 2 H+ [periplasm]

2. Menaquinone cytochrome oxidoreductase (periplasmic) 3 proton translocated / 2e-
   2 Ferricytochrome c [cytosol] + H+ [cytosol] + Menaquinol 8 [cytosol] -> 2 Ferrocytochrome C [cytosol] + 3 H+ [periplasm] + Menaquinone 8 [cytosol]
   Genes: LFDGHD_02071 and LFDGHD_02072

3. Menaquinone:FAD oxidoreductase
   Flavin adenine dinucleotide reduced + Menaquinone 8 -> Flavin adenine dinucleotide oxidized + Menaquinol 8  (cytosol)
   Genes: LFDGHD_04206 or LFDGHD_04343 or (LFDGHD_04206 and LFDGHD_04342)